Glycine, serine and threonine metabolism in Psychrobacter cryohalolentis
Subsystem of Psychrobacter_cryohalolentis_S24_bc20_testmultiplegenomes (TheMEMOLab/SalmonMicrobialGenomeAtlas_SMGA), a genome-scale metabolic model of Psychrobacter cryohalolentis. It holds 26 reactions and 29 genes.
The model file names no subsystems; reactions are grouped by the subsystem or pathway that their identifiers have in BiGG, VMH, KEGG or MetaCyc, so a group may be only a fragment of its pathway.

1. D serine ammonia lyase (R_rxn00166), EC 4.3.1.18
   D-Serine → Pyruvate + Ammonium  (cytosol)
   Genes: Psychrobacter_cryohalolentis_S24_bc20__testmultiplegenomes.RAST.CDS.1007

2. Acetyl CoA glycine C acetyltransferase (R_rxn00274), EC 2.3.1.29
   Acetyl-CoA + Glycine → CoA + L-2-Amino-3-oxobutanoate  (cytosol)
   Genes: Psychrobacter_cryohalolentis_S24_bc20__testmultiplegenomes.RAST.CDS.1490 or Psychrobacter_cryohalolentis_S24_bc20__testmultiplegenomes.RAST.CDS.1489

3. ATP L aspartate 4 phosphotransferase (R_rxn00337), EC 2.7.2.4
   ATP + L-Aspartate ⇌ ADP + 4-Phospho-L-aspartate  (cytosol)
   Genes: Psychrobacter_cryohalolentis_S24_bc20__testmultiplegenomes.RAST.CDS.1780

4. L Aspartate 4 semialdehyde NADP plus oxidoreductase phosphorylating (R_rxn01643), EC 1.2.1.11
   H+ + NADPH + 4-Phospho-L-aspartate → Phosphate + NADP+ + L-Aspartate 4-semialdehyde  (cytosol)
   Genes: Psychrobacter_cryohalolentis_S24_bc20__testmultiplegenomes.RAST.CDS.1844

5. L Homoserine NAD plus oxidoreductase (R_rxn01301), EC 1.1.1.3
   NAD+ + L-Homoserine ⇌ H+ + NADH + L-Aspartate 4-semialdehyde  (cytosol)
   Genes: Psychrobacter_cryohalolentis_S24_bc20__testmultiplegenomes.RAST.CDS.305

6. L homoserine NADP plus oxidoreductase (R_rxn01302), EC 1.1.1.3
   NADP+ + L-Homoserine ⇌ H+ + NADPH + L-Aspartate 4-semialdehyde  (cytosol)
   Genes: Psychrobacter_cryohalolentis_S24_bc20__testmultiplegenomes.RAST.CDS.305

7. O phospho L serine phosphohydrolase (R_rxn00420), EC 3.1.3.3
   H2O + O-Phospho-L-serine → Phosphate + L-Serine  (cytosol)
   Genes: Psychrobacter_cryohalolentis_S24_bc20__testmultiplegenomes.RAST.CDS.910 or Psychrobacter_cryohalolentis_S24_bc20__testmultiplegenomes.RAST.CDS.2323

8. L serine ammonia lyase (R_rxn00165), EC 4.2.1.13, 4.3.1.17, 4.3.1.19
   L-Serine → Pyruvate + Ammonium  (cytosol)
   Genes: (Psychrobacter_cryohalolentis_S24_bc20__testmultiplegenomes.RAST.CDS.1326 and Psychrobacter_cryohalolentis_S24_bc20__testmultiplegenomes.RAST.CDS.1326) or Psychrobacter_cryohalolentis_S24_bc20__testmultiplegenomes.RAST.CDS.1594

9. 5 10 Methylenetetrahydrofolate glycine hydroxymethyltransferase (R_rxn00692), EC 2.1.2.1
   H2O + Glycine + 5,10-Methylenetetrahydrofolate ⇌ L-Serine + 5,6,7,8-Tetrahydrofolate  (cytosol)
   Genes: Psychrobacter_cryohalolentis_S24_bc20__testmultiplegenomes.RAST.CDS.353

10. L serine hydro lyase adding 1 C indol 3 ylglycerol 3 phosphate L tryptophan and glyceraldehyde 3 phosphate forming (R_rxn01964), EC 4.2.1.20
   L-Serine + C'-(3-Indolyl)-glycerol 3-phosphate → H2O + L-Tryptophan + Glyceraldehyde 3-phosphate  (cytosol)
   Genes: Psychrobacter_cryohalolentis_S24_bc20__testmultiplegenomes.RAST.CDS.515 and Psychrobacter_cryohalolentis_S24_bc20__testmultiplegenomes.RAST.CDS.514

11. S aminomethyldihydrolipoylprotein 6S tetrahydrofolate aminomethyltransferase ammonia forming (R_rxn06600), EC 2.1.2.10
   5,6,7,8-Tetrahydrofolate + S Aminomethyldihydrolipoylprotein → Ammonium + 5,10-Methylenetetrahydrofolate + Dihydrolipolprotein  (cytosol)
   Genes: Psychrobacter_cryohalolentis_S24_bc20__testmultiplegenomes.RAST.CDS.878 and Psychrobacter_cryohalolentis_S24_bc20__testmultiplegenomes.RAST.CDS.877

12. dihydrolipoylprotein NAD plus oxidoreductase (R_rxn06493), EC 1.8.1.4
   NAD+ + Dihydrolipolprotein ⇌ H+ + NADH + Lipoylprotein  (cytosol)
   Genes: Psychrobacter_cryohalolentis_S24_bc20__testmultiplegenomes.RAST.CDS.842

13. glycine lipoylprotein oxidoreductase decarboxylating and acceptor aminomethylating (R_rxn06377), EC 1.4.4.2
   H+ + Glycine + Lipoylprotein → CO2 + S Aminomethyldihydrolipoylprotein  (cytosol)
   Genes: Psychrobacter_cryohalolentis_S24_bc20__testmultiplegenomes.RAST.CDS.874

14. succinyl CoA glycine C succinyltransferase decarboxylating (R_rxn00599), EC 2.3.1.37
   H+ + Glycine + Succinyl-CoA → CO2 + 5-Amino-4-oxopentanoate + CoA  (cytosol)
   Genes: unknown gene

15. D Glycerate NAD plus 2 oxidoreductase (R_rxn01011), EC 1.1.1.26, 1.1.1.29, 1.1.1.81
   NAD+ + glyc_R ⇌ H+ + NADH + Hydroxypyruvate  (cytosol)
   Genes: Psychrobacter_cryohalolentis_S24_bc20__testmultiplegenomes.RAST.CDS.2479

16. D Glycerate NADP plus 2 oxidoreductase (R_rxn01013), EC 1.1.1.79, 1.1.1.81
   NADP+ + glyc_R ⇌ H+ + NADPH + Hydroxypyruvate  (cytosol)
   Genes: Psychrobacter_cryohalolentis_S24_bc20__testmultiplegenomes.RAST.CDS.2479

17. ATP R glycerate 3 phosphotransferase (R_rxn01102), EC 2.7.1.31
   ATP + glyc_R → H+ + ADP + 3-Phospho-D-glycerate  (cytosol)
   Genes: Psychrobacter_cryohalolentis_S24_bc20__testmultiplegenomes.RAST.CDS.1141

18. 3 Phospho D glycerate NAD plus 2 oxidoreductase (R_rxn01101), EC 1.1.1.95
   NAD+ + 3-Phospho-D-glycerate ⇌ H+ + NADH + 3-Phosphohydroxypyruvate  (cytosol)
   Genes: Psychrobacter_cryohalolentis_S24_bc20__testmultiplegenomes.RAST.CDS.450

19. 3 Phosphoserine 2 oxoglutarate aminotransferase (R_rxn02914), EC 2.6.1.52
   2-Oxoglutarate + O-Phospho-L-serine ⇌ L-Glutamate + 3-Phosphohydroxypyruvate  (cytosol)
   Genes: Psychrobacter_cryohalolentis_S24_bc20__testmultiplegenomes.RAST.CDS.1559

20. ATP L homoserine O phosphotransferase (R_rxn01300), EC 2.7.1.39
   ATP + L-Homoserine → H+ + ADP + O-Phospho-L-homoserine  (cytosol)
   Genes: Psychrobacter_cryohalolentis_S24_bc20__testmultiplegenomes.RAST.CDS.2570

21. O phospho L homoserine phosphate lyase adding waterL threonine forming (R_rxn01069), EC 4.2.3.1, 4.2.99.2
   H2O + O-Phospho-L-homoserine → Phosphate + L-Threonine  (cytosol)
   Genes: Psychrobacter_cryohalolentis_S24_bc20__testmultiplegenomes.RAST.CDS.2645

22. L threonine ammonia lyase 2 oxobutanoate forming (R_rxn00737), EC 4.3.1.19
   L-Threonine → Ammonium + 2-Oxobutanoate  (cytosol)
   Genes: Psychrobacter_cryohalolentis_S24_bc20__testmultiplegenomes.RAST.CDS.1594

23. aminoacetone oxygen oxidoreductasedeaminating (R_rxn01833), EC 1.4.3.21, 1.4.3.4
   H2O + O2 + Aminoacetone → Hydrogen peroxide + Ammonium + Methylglyoxal  (cytosol)
   Genes: Psychrobacter_cryohalolentis_S24_bc20__testmultiplegenomes.RAST.CDS.799

24. R08557 (R_rxn10770), EC 1.1.1.1
   NAD+ + Choline ⇌ H+ + NADH + Betaine aldehyde  (cytosol)
   Genes: Psychrobacter_cryohalolentis_S24_bc20__testmultiplegenomes.RAST.CDS.949 or (Psychrobacter_cryohalolentis_S24_bc20__testmultiplegenomes.RAST.CDS.983 or Psychrobacter_cryohalolentis_S24_bc20__testmultiplegenomes.RAST.CDS.1553 or Psychrobacter_cryohalolentis_S24_bc20__testmultiplegenomes.RAST.CDS.2579)

25. p cumic alcohol NAD plus oxidoreductase (R_rxn01867), EC 1.2.1.8
   H2O + NAD+ + Betaine aldehyde → 2 H+ + NADH + Glycine betaine  (cytosol)
   Genes: Psychrobacter_cryohalolentis_S24_bc20__testmultiplegenomes.RAST.CDS.948

26. p Cumic alcohol NADP plus oxidoreductase (R_rxn01868), EC 1.2.1.8
   H2O + NADP+ + Betaine aldehyde → 2 H+ + NADPH + Glycine betaine  (cytosol)
   Genes: Psychrobacter_cryohalolentis_S24_bc20__testmultiplegenomes.RAST.CDS.948